Model Exported from COBRA Toolbox (hongzhonglu/yeast_GEM_multi_omics_analysis): Nicotinate and nicotinamide metabolism
Organism: Saccharomyces cerevisiae S288C
21 reactions and 21 genes.

1. 5'-nucleotidase (CMP)
   CMP + H2O → cytidine + phosphate  (cytoplasm)
   Genes: PHM8 or SDT1

2. 5'-nucleotidase (UMP)
   H2O + UMP → phosphate + uridine  (cytoplasm)
   Genes: PHM8 or SDT1

3. NAD diphosphatase
   H2O + NAD → AMP + 2 H+ + NMN  (cytoplasm)
   Genes: NPY1

4. NAD kinase
   ATP + NAD → ADP + H+ + NADP(+)  (cytoplasm)
   Genes: YEF1 or UTR1

5. NAD kinase
   ATP + NAD → ADP + H+ + NADP(+)  (cytoplasm)
   Genes: YEF1 or UTR1 or POS5

6. NAD nucleosidase nuclear
   H2O + NAD → ADP-ribose + H+ + nicotinamide  (cytoplasm)
   Genes: SIR2 or HST4 or HST1 or HST3 or HST2

7. NADH kinase
   ATP + NADH → ADP + H+ + NADPH  (cytoplasm)
   Genes: YEF1 or UTR1

8. NADH kinase mitochondrial
   ATP + NADH → ADP + H+ + NADPH  (cytoplasm)
   Genes: YEF1 or UTR1 or POS5

9. NAPRtase
   ATP + H+ + nicotinate + PRPP → ADP + diphosphate + nicotinic acid D-ribonucleotide + phosphate  (cytoplasm)
   Genes: NPT1

10. nicotinamide-nucleotide adenylyltransferase
   ATP + H+ + NMN → diphosphate + NAD  (cytoplasm)
   Genes: NMA2 or NMA1

11. nicotinate-nucleotide diphosphorylase (carboxylating)
   2 H+ + PRPP + quinolinate → carbon dioxide + diphosphate + nicotinic acid D-ribonucleotide  (cytoplasm)
   Genes: BNA6

12. nicotinate-nucleotide adenylyltransferase
   ATP + H+ + nicotinic acid D-ribonucleotide → deamido-NAD(+) + diphosphate  (cytoplasm)
   Genes: NMA2 or NMA1

13. NAD synthase
   ATP + deamido-NAD(+) + H2O + L-glutamine → AMP + diphosphate + H+ + L-glutamate + NAD  (cytoplasm)
   Genes: QNS1

14. nicotinate-nucleotide diphosphorylase (carboxylating)
   2 H+ + PRPP + quinolinate → carbon dioxide + diphosphate + nicotinic acid D-ribonucleotide  (cytoplasm)
   Genes: BNA6

15. purine-nucleoside phosphorylase
   nicotinamide riboside + phosphate → alpha-D-ribose 1-phosphate(2-) + H+ + nicotinamide  (cytoplasm)
   Genes: PNP1

16. nicotinamidase
   H2O + nicotinamide → ammonium + nicotinate  (cytoplasm)
   Genes: PNC1

17. NAPRtase
   ATP + H+ + nicotinate + PRPP → ADP + diphosphate + nicotinic acid D-ribonucleotide + phosphate  (cytoplasm)
   Genes: NPT1

18. nicotinamide N-methyltransferase
   nicotinamide + S-adenosyl-L-methionine → 1-methylnicotinamide + S-adenosyl-L-homocysteine  (cytoplasm)
   Genes: NNT1

19. ribosylnicotinamide kinase
   ATP + nicotinamide riboside → ADP + H+ + NMN  (cytoplasm)
   Genes: NRK1

20. nicotinamide-nucleotide adenylyltransferase
   ATP + H+ + NMN → diphosphate + NAD  (cytoplasm)
   Genes: POF1 or NMA1

21. deamino-NAD diphosphatase
   H2O + deamido-NAD(+) → AMP + 2 H+ + nicotinic acid D-ribonucleotide  (cytoplasm)
   Genes: NPY1
   Note: New rxns from databases curation (PR #304)

Genes: PHM8, SDT1, NPY1, YEF1, UTR1, POS5, SIR2, HST4, HST1, HST3, HST2, QNS1, NPT1, PNC1, NNT1, POF1, NMA1, NMA2, BNA6, PNP1, NRK1